Glycine, serine and threonine metabolism in an organism or community that the file does not name
Subsystem of 895_or_mb1_mdr_rdr_dp_mb2_lib_bz_fix (JorgeAEP/JorgeEspejel_MasterThesis), a genome-scale metabolic model of an organism or community that the file does not name. It holds 5 reactions and 5 genes.
The model file names no subsystems; reactions are grouped by the subsystem or pathway that their identifiers have in BiGG, VMH, KEGG or MetaCyc, so a group may be only a fragment of its pathway.

1. ALAS
   Glycine + H+ + Succinyl-CoA ⇌ 5-Amino-4-oxopentanoate + CO2 + CoA  (cytosol)

2. BEF
   Betaine aldehyde + FAD + H2O → FADH2 + Glycine betaine + H+  (cytosol)
   Genes: OKGECE_03040

3. Betaine-aldehyde dehydrogenase, EC 1.2.1.8
   Betaine aldehyde + H2O + NAD+ → Glycine betaine + 2 H+ + NADH  (cytosol)
   Genes: OKGECE_03039

4. Glycine-cleavage complex, EC 1.4.4.2
   Glycine + H+ + Lipoylprotein → S Aminomethyldihydrolipoylprotein + CO2  (cytosol)
   Genes: OKGECE_01932 or (OKGECE_01931 and OKGECE_01932)

5. Serine racemase, EC 5.1.1.10, 5.1.1.18
   L-Serine ⇌ D-Serine  (cytosol)
   Genes: OKGECE_03104